One subsystem of AGORA2 Escherichia coli 96 0497, a genome-scale metabolic model of Escherichia coli 96 0497, version 2.01: 5 reactions and 6 genes.

1. 6-phospho-3-hexuloisomerase, EC 5.3.1.27
   D-arabino-6-Phospho-hex-3-ulose <=> D-Fructose 6-phosphate  (cytosol)
   Genes: WP_001149592.1 or EC960497_RS04980

2. alpha,beta-Dihydroxyethyl-TPP:formaldehyde glycolaldehydetransferase
   alpha,beta-Dihydroxyethyl-ThDP + formaldehyde <=> glycerone + proton + Thiamine diphosphate  (cytosol)
   Genes: WP_000006815.1

3. D-Xylulose-5-phosphate:formaldehyde glycolaldehydetransferase
   formaldehyde + D-xylulose 5-phosphate(2-) <=> glycerone + Glyceraldehyde 3-phosphate  (cytosol)
   Genes: WP_000006815.1

4. formaldehyde dehydrogenase, EC 1.1.1, 1.1.1.284
   hydroxymethylglutathione + Nicotinamide adenine dinucleotide <=> S-formylglutathionate(1-) + proton + Nicotinamide adenine dinucleotide - reduced  (cytosol)
   Genes: EC960497_RS21915 or WP_000842102.1

5. S-(hydroxymethyl)glutathione:NADP+ oxidoreductase, EC 1.1.1.284
   S-(hydroxymethyl)glutathione(1-) + Nicotinamide adenine dinucleotide phosphate <=> S-formylglutathionate(1-) + proton + Nicotinamide adenine dinucleotide phosphate - reduced  (cytosol)
   Genes: WP_000646150.1 or (EC960497_RS21915 or WP_000842102.1)

Subsystem: Methane metabolism